iPSC_DA (opencobra/cobratoolbox): Transport, extracellular (part 2 of 8)
Organism: Homo sapiens
1398 reactions and 259 genes.

178. Prostaglandin I2 Transport
   Bicarbonate [cytosol] + Prostaglandin I2 [extracellular space] <-> Bicarbonate [extracellular space] + Prostaglandin I2 [cytosol]

179. Taurocholate Transport via Bicarbonate Antiport
   Bicarbonate [cytosol] + Taurocholate [extracellular space] <-> Bicarbonate [extracellular space] + Taurocholate [cytosol]
   Genes: (SLCO4A1) or (SLCO1A2) or (SLCO1B3) or (SLCO1B1)

180. T4 Transport via Bicarbonate Antiport
   Bicarbonate [cytosol] + L-Thyroxine [extracellular space] <-> Bicarbonate [extracellular space] + L-Thyroxine [cytosol]
   Genes: (SLCO1C1) or (SLCO1A2) or (SLCO4A1) or (SLCO1B1)

181. T3 Transport via Bicarbonate Antiport
   Bicarbonate [cytosol] + 3,3,5-Triiodo-L-Thyronine [extracellular space] <-> Bicarbonate [extracellular space] + 3,3,5-Triiodo-L-Thyronine [cytosol]
   Genes: (SLCO1B3) or (SLCO4A1) or (SLCO1B1) or (SLCO1A2) or (SLCO1C1)

182. Resistance-Nodulation-Cell Division (Rnd) Tcdb:2.A.60.1.14
   Bicarbonate [cytosol] + Reduced Glutathione [cytosol] + Taurocholate [extracellular space] <-> Bicarbonate [extracellular space] + Reduced Glutathione [extracellular space] + Taurocholate [cytosol]
   Genes: SLCO1A2

183. Resistance-Nodulation-Cell Division (Rnd) Tcdb:2.A.60.1.14
   Bicarbonate [cytosol] + Reduced Glutathione [cytosol] + Taurochenodeoxycholate [extracellular space] <-> Bicarbonate [extracellular space] + Reduced Glutathione [extracellular space] + Taurochenodeoxycholate [cytosol]
   Genes: SLCO1A2

184. Resistance-Nodulation-Cell Division (Rnd) Tcdb:2.A.60.1.14
   Bicarbonate [cytosol] + Reduced Glutathione [cytosol] + Lithocholate [extracellular space] <-> Bicarbonate [extracellular space] + Reduced Glutathione [extracellular space] + Lithocholate [cytosol]
   Genes: SLCO1A2

185. Resistance-Nodulation-Cell Division (Rnd) Tcdb:2.A.60.1.14
   Bicarbonate [cytosol] + Reduced Glutathione [cytosol] + Taurolithocholate [extracellular space] <-> Bicarbonate [extracellular space] + Reduced Glutathione [extracellular space] + Taurolithocholate [cytosol]
   Genes: SLCO1A2

186. Resistance-Nodulation-Cell Division (Rnd) Tcdb:2.A.60.1.14
   Bicarbonate [cytosol] + Reduced Glutathione [cytosol] + Glycolithocholate [extracellular space] <-> Bicarbonate [extracellular space] + Reduced Glutathione [extracellular space] + Glycolithocholate [cytosol]
   Genes: SLCO1A2

187. Resistance-Nodulation-Cell Division (Rnd) Tcdb:2.A.60.1.14
   Bicarbonate [cytosol] + Reduced Glutathione [cytosol] + Sulfoglycolithocholate [extracellular space] <-> Bicarbonate [extracellular space] + Reduced Glutathione [extracellular space] + Sulfoglycolithocholate [cytosol]
   Genes: SLCO1A2

188. Resistance-Nodulation-Cell Division (Rnd) Tcdb:2.A.60.1.14
   Bicarbonate [cytosol] + Reduced Glutathione [cytosol] + Sulfotaurolithocholate [extracellular space] <-> Bicarbonate [extracellular space] + Reduced Glutathione [extracellular space] + Sulfotaurolithocholate [cytosol]
   Genes: SLCO1A2

189. Resistance-Nodulation-Cell Division (Rnd) Tcdb:2.A.60.1.14
   Bicarbonate [cytosol] + Bilirubin [extracellular space] + Reduced Glutathione [cytosol] <-> Bicarbonate [extracellular space] + Bilirubin [cytosol] + Reduced Glutathione [extracellular space]
   Genes: SLCO1A2

190. Resistance-Nodulation-Cell Division (Rnd) Tcdb:2.A.60.1.14
   Bicarbonate [cytosol] + Reduced Glutathione [cytosol] + L-Thyroxine [extracellular space] <-> Bicarbonate [extracellular space] + Reduced Glutathione [extracellular space] + L-Thyroxine [cytosol]
   Genes: SLCO1A2

191. Resistance-Nodulation-Cell Division (Rnd) Tcdb:2.A.60.1.14
   Bicarbonate [cytosol] + Reduced Glutathione [cytosol] + 3,3,5-Triiodo-L-Thyronine [extracellular space] <-> Bicarbonate [extracellular space] + Reduced Glutathione [extracellular space] + 3,3,5-Triiodo-L-Thyronine [cytosol]
   Genes: SLCO1A2

192. Resistance-Nodulation-Cell Division (Rnd) Tcdb:2.A.60.1.14
   Bicarbonate [cytosol] + Reduced Glutathione [cytosol] + 3,3',5'-Triiodothyronine [extracellular space] <-> Bicarbonate [extracellular space] + Reduced Glutathione [extracellular space] + 3,3',5'-Triiodothyronine [cytosol]
   Genes: SLCO1A2

193. Resistance-Nodulation-Cell Division (Rnd) Tcdb:2.A.60.1.14
   Bicarbonate [cytosol] + Reduced Glutathione [cytosol] + Prostaglandin E2 [extracellular space] <-> Bicarbonate [extracellular space] + Prostaglandin E2 [cytosol] + Reduced Glutathione [extracellular space]
   Genes: SLCO1A2

194. Resistance-Nodulation-Cell Division (Rnd) Tcdb:2.A.60.1.5
   Bicarbonate [cytosol] + Reduced Glutathione [cytosol] + Leukotriene C4 [extracellular space] <-> Bicarbonate [extracellular space] + Reduced Glutathione [extracellular space] + Leukotriene C4 [cytosol]
   Genes: SLCO1B1

195. Resistance-Nodulation-Cell Division (Rnd) Tcdb:2.A.60.1.5
   Bicarbonate [cytosol] + Bis(Beta-Glucosyluronate)Bilirubin [extracellular space] + Reduced Glutathione [cytosol] <-> Bicarbonate [extracellular space] + Bis(Beta-Glucosyluronate)Bilirubin [cytosol] + Reduced Glutathione [extracellular space]
   Genes: SLCO1B1

196. Bilirubin Beta-Diglucuronide Transport Mdr
   H2O [cytosol] + ATP [cytosol] + Bis(Beta-Glucosyluronate)Bilirubin [cytosol] -> H+ [cytosol] + ADP [cytosol] + Orthophosphate [cytosol] + Bis(Beta-Glucosyluronate)Bilirubin [extracellular space]
   Genes: (ABCC1) or (ABCC2) or (ABCC3)

197. Resistance-Nodulation-Cell Division (Rnd) Tcdb:2.A.60.1.5
   Bicarbonate [cytosol] + Reduced Glutathione [cytosol] + 9S,11,15S-Trihydroxy-Thromboxa-5Z,13E-Dien-1-Oic Acid [extracellular space] <-> Bicarbonate [extracellular space] + Reduced Glutathione [extracellular space] + 9S,11,15S-Trihydroxy-Thromboxa-5Z,13E-Dien-1-Oic Acid [cytosol]
   Genes: SLCO1B1

198. Resistance-Nodulation-Cell Division (Rnd) Tcdb:2.A.60.1.5
   Bicarbonate [cytosol] + Mono(Glucosyluronic Acid)Bilirubin [extracellular space] + Reduced Glutathione [cytosol] <-> Bicarbonate [extracellular space] + Mono(Glucosyluronic Acid)Bilirubin [cytosol] + Reduced Glutathione [extracellular space]
   Genes: SLCO1B1

199. Bilirubin Monoglucuronide Transport Mdr
   H2O [cytosol] + ATP [cytosol] + Mono(Glucosyluronic Acid)Bilirubin [cytosol] -> H+ [cytosol] + ADP [cytosol] + Orthophosphate [cytosol] + Mono(Glucosyluronic Acid)Bilirubin [extracellular space]
   Genes: ABCC1

200. Resistance-Nodulation-Cell Division (Rnd) Tcdb:2.A.60.1.14
   Bicarbonate [cytosol] + Reduced Glutathione [cytosol] + Histamine [extracellular space] <-> Bicarbonate [extracellular space] + Reduced Glutathione [extracellular space] + Histamine [cytosol]
   Genes: SLCO1A2

201. Resistance-Nodulation-Cell Division (Rnd) Tcdb:2.A.60.1.14
   Bicarbonate [cytosol] + Reduced Glutathione [cytosol] + Norepinephrine [extracellular space] <-> Bicarbonate [extracellular space] + Norepinephrine [cytosol] + Reduced Glutathione [extracellular space]
   Genes: SLCO1A2

202. Resistance-Nodulation-Cell Division (Rnd) Tcdb:2.A.60.1.14
   Bicarbonate [cytosol] + Reduced Glutathione [cytosol] + Serotonin [extracellular space] <-> Bicarbonate [extracellular space] + Serotonin [cytosol] + Reduced Glutathione [extracellular space]
   Genes: SLCO1A2

203. Resistance-Nodulation-Cell Division (Rnd) Tcdb:2.A.60.1.14
   Bicarbonate [cytosol] + Acetylcholine [extracellular space] + Reduced Glutathione [cytosol] <-> Bicarbonate [extracellular space] + Acetylcholine [cytosol] + Reduced Glutathione [extracellular space]
   Genes: SLCO1A2

204. Acetylcholine Secretion via Secretory Vesicle (ATP Driven)
   H2O [cytosol] + ATP [cytosol] + Acetylcholine [cytosol] -> H+ [cytosol] + ADP [cytosol] + Orthophosphate [cytosol] + Acetylcholine [extracellular space]
   Genes: SLC18A3

205. Resistance-Nodulation-Cell Division (Rnd) Tcdb:2.A.60.1.14
   Bicarbonate [extracellular space] + Acetylcholine [cytosol] + Glutathionyl-Leuc4 [extracellular space] -> Bicarbonate [cytosol] + Acetylcholine [extracellular space] + Glutathionyl-Leuc4 [cytosol]
   Genes: SLCO1A2

206. ATP-Binding Cassette (ABC) Tcdb:3.A.1.208.15
   H2O [cytosol] + ATP [cytosol] + Glutathionyl-Leuc4 [cytosol] -> H+ [cytosol] + ADP [cytosol] + Orthophosphate [cytosol] + Glutathionyl-Leuc4 [extracellular space]
   Genes: ABCC5

207. Resistance-Nodulation-Cell Division (Rnd) Tcdb:2.A.60.1.14
   Bicarbonate [extracellular space] + Histamine [cytosol] + Glutathionyl-Leuc4 [extracellular space] -> Bicarbonate [cytosol] + Histamine [extracellular space] + Glutathionyl-Leuc4 [cytosol]
   Genes: SLCO1A2

208. Resistance-Nodulation-Cell Division (Rnd) Tcdb:2.A.60.1.14
   Bicarbonate [cytosol] + Cholate [extracellular space] + Glutathionyl-Leuc4 [cytosol] -> Bicarbonate [extracellular space] + Cholate [cytosol] + Glutathionyl-Leuc4 [extracellular space]
   Genes: SLCO1A2

209. Resistance-Nodulation-Cell Division (Rnd) Tcdb:2.A.60.1.14
   Bicarbonate [extracellular space] + Norepinephrine [cytosol] + Glutathionyl-Leuc4 [extracellular space] -> Bicarbonate [cytosol] + Norepinephrine [extracellular space] + Glutathionyl-Leuc4 [cytosol]
   Genes: SLCO1A2

210. Resistance-Nodulation-Cell Division (Rnd) Tcdb:2.A.60.1.14
   Bicarbonate [cytosol] + Glycocholate [extracellular space] + Glutathionyl-Leuc4 [cytosol] -> Bicarbonate [extracellular space] + Glycocholate [cytosol] + Glutathionyl-Leuc4 [extracellular space]
   Genes: SLCO1A2

211. Resistance-Nodulation-Cell Division (Rnd) Tcdb:2.A.60.1.14
   Bicarbonate [extracellular space] + Serotonin [cytosol] + Glutathionyl-Leuc4 [extracellular space] -> Bicarbonate [cytosol] + Serotonin [extracellular space] + Glutathionyl-Leuc4 [cytosol]
   Genes: SLCO1A2

212. Resistance-Nodulation-Cell Division (Rnd) Tcdb:2.A.60.1.14
   Bicarbonate [cytosol] + Chenodeoxycholate [extracellular space] + Glutathionyl-Leuc4 [cytosol] -> Bicarbonate [extracellular space] + Chenodeoxycholate [cytosol] + Glutathionyl-Leuc4 [extracellular space]
   Genes: SLCO1A2

213. Resistance-Nodulation-Cell Division (Rnd) Tcdb:2.A.60.1.14
   Bicarbonate [extracellular space] + Dopamine [cytosol] + Glutathionyl-Leuc4 [extracellular space] -> Bicarbonate [cytosol] + Dopamine [extracellular space] + Glutathionyl-Leuc4 [cytosol]
   Genes: SLCO1A2

214. Resistance-Nodulation-Cell Division (Rnd) Tcdb:2.A.60.1.14
   Bicarbonate [cytosol] + Taurocholate [extracellular space] + Glutathionyl-Leuc4 [cytosol] -> Bicarbonate [extracellular space] + Taurocholate [cytosol] + Glutathionyl-Leuc4 [extracellular space]
   Genes: SLCO1A2

215. Resistance-Nodulation-Cell Division (Rnd) Tcdb:2.A.60.1.14
   Bicarbonate [cytosol] + Reduced Glutathione [cytosol] + Dopamine [extracellular space] <-> Bicarbonate [extracellular space] + Dopamine [cytosol] + Reduced Glutathione [extracellular space]
   Genes: SLCO1A2

216. Transport of Dopamine  via Sodium Symport (1:2), Reversible
   2 Sodium [extracellular space] + Dopamine [extracellular space] <-> 2 Sodium [cytosol] + Dopamine [cytosol]
   Genes: (SLC6A2) or (SLC6A3)

217. Transport of Dopamine via Uniport
   Dopamine [extracellular space] <-> Dopamine [cytosol]
   Genes: (SLC22A3) or (SLC22A2) or (SLC22A2) or (SLC22A5)

218. Secretion of Dopamine via Secretory Vesicle (ATP Driven)
   H2O [cytosol] + ATP [cytosol] + Dopamine [cytosol] -> H+ [cytosol] + ADP [cytosol] + Orthophosphate [cytosol] + Dopamine [extracellular space]
   Genes: (SLC18A1) or (SLC18A2)

219. Dopa Transport by Ent4
   H+ [extracellular space] + Dopamine [extracellular space] <-> H+ [cytosol] + Dopamine [cytosol]
   Genes: SLC29A4

220. Resistance-Nodulation-Cell Division (Rnd) Tcdb:2.A.60.1.14
   Bicarbonate [extracellular space] + Dopamine [cytosol] + 1-(S-Glutathionyl)-2,4-Dinitrobenzene [extracellular space] -> Bicarbonate [cytosol] + Dopamine [extracellular space] + 1-(S-Glutathionyl)-2,4-Dinitrobenzene [cytosol]
   Genes: SLCO1A2

221. ATP-Binding Cassette (ABC) Tcdb:3.A.1.208.15
   H2O [cytosol] + ATP [cytosol] + 1-(S-Glutathionyl)-2,4-Dinitrobenzene [cytosol] -> H+ [cytosol] + ADP [cytosol] + Orthophosphate [cytosol] + 1-(S-Glutathionyl)-2,4-Dinitrobenzene [extracellular space]
   Genes: ABCC5

222. Resistance-Nodulation-Cell Division (Rnd) Tcdb:2.A.60.1.14
   Bicarbonate [extracellular space] + Histamine [cytosol] + 1-(S-Glutathionyl)-2,4-Dinitrobenzene [extracellular space] -> Bicarbonate [cytosol] + Histamine [extracellular space] + 1-(S-Glutathionyl)-2,4-Dinitrobenzene [cytosol]
   Genes: SLCO1A2

223. Resistance-Nodulation-Cell Division (Rnd) Tcdb:2.A.60.1.14
   Bicarbonate [cytosol] + Cholate [extracellular space] + 1-(S-Glutathionyl)-2,4-Dinitrobenzene [cytosol] -> Bicarbonate [extracellular space] + Cholate [cytosol] + 1-(S-Glutathionyl)-2,4-Dinitrobenzene [extracellular space]
   Genes: SLCO1A2

224. Resistance-Nodulation-Cell Division (Rnd) Tcdb:2.A.60.1.14
   Bicarbonate [extracellular space] + Norepinephrine [cytosol] + 1-(S-Glutathionyl)-2,4-Dinitrobenzene [extracellular space] -> Bicarbonate [cytosol] + Norepinephrine [extracellular space] + 1-(S-Glutathionyl)-2,4-Dinitrobenzene [cytosol]
   Genes: SLCO1A2

225. Resistance-Nodulation-Cell Division (Rnd) Tcdb:2.A.60.1.14
   Bicarbonate [cytosol] + Glycocholate [extracellular space] + 1-(S-Glutathionyl)-2,4-Dinitrobenzene [cytosol] -> Bicarbonate [extracellular space] + Glycocholate [cytosol] + 1-(S-Glutathionyl)-2,4-Dinitrobenzene [extracellular space]
   Genes: SLCO1A2

226. Resistance-Nodulation-Cell Division (Rnd) Tcdb:2.A.60.1.14
   Bicarbonate [extracellular space] + Serotonin [cytosol] + 1-(S-Glutathionyl)-2,4-Dinitrobenzene [extracellular space] -> Bicarbonate [cytosol] + Serotonin [extracellular space] + 1-(S-Glutathionyl)-2,4-Dinitrobenzene [cytosol]
   Genes: SLCO1A2

227. Resistance-Nodulation-Cell Division (Rnd) Tcdb:2.A.60.1.14
   Bicarbonate [cytosol] + Chenodeoxycholate [extracellular space] + 1-(S-Glutathionyl)-2,4-Dinitrobenzene [cytosol] -> Bicarbonate [extracellular space] + Chenodeoxycholate [cytosol] + 1-(S-Glutathionyl)-2,4-Dinitrobenzene [extracellular space]
   Genes: SLCO1A2

228. Resistance-Nodulation-Cell Division (Rnd) Tcdb:2.A.60.1.14
   Bicarbonate [extracellular space] + Acetylcholine [cytosol] + 1-(S-Glutathionyl)-2,4-Dinitrobenzene [extracellular space] -> Bicarbonate [cytosol] + Acetylcholine [extracellular space] + 1-(S-Glutathionyl)-2,4-Dinitrobenzene [cytosol]
   Genes: SLCO1A2

229. Resistance-Nodulation-Cell Division (Rnd) Tcdb:2.A.60.1.14
   Bicarbonate [cytosol] + Taurocholate [extracellular space] + 1-(S-Glutathionyl)-2,4-Dinitrobenzene [cytosol] -> Bicarbonate [extracellular space] + Taurocholate [cytosol] + 1-(S-Glutathionyl)-2,4-Dinitrobenzene [extracellular space]
   Genes: SLCO1A2

230. Resistance-Nodulation-Cell Division (Rnd) Tcdb:2.A.60.1.2
   Bicarbonate [cytosol] + Reduced Glutathione [cytosol] + Prostaglandin-A2 [extracellular space] <-> Bicarbonate [extracellular space] + Reduced Glutathione [extracellular space] + Prostaglandin-A2 [cytosol]
   Genes: SLCO2A1

231. Resistance-Nodulation-Cell Division (Rnd) Tcdb:2.A.60.1.2
   Bicarbonate [cytosol] + Reduced Glutathione [cytosol] + Prostaglandin E1 [extracellular space] <-> Bicarbonate [extracellular space] + Prostaglandin E1 [cytosol] + Reduced Glutathione [extracellular space]
   Genes: SLCO2A1

232. Resistance-Nodulation-Cell Division (Rnd) Tcdb:2.A.60.1.2
   Bicarbonate [cytosol] + Reduced Glutathione [cytosol] + Prostaglandin F2Alpha [extracellular space] <-> Bicarbonate [extracellular space] + Prostaglandin F2Alpha [cytosol] + Reduced Glutathione [extracellular space]
   Genes: SLCO2A1

233. Resistance-Nodulation-Cell Division (Rnd) Tcdb:2.A.60.1.14
   Bicarbonate [extracellular space] + Histamine [cytosol] + S-Glutathionyl-Ethacrynic-Acid [extracellular space] -> Bicarbonate [cytosol] + Histamine [extracellular space] + S-Glutathionyl-Ethacrynic-Acid [cytosol]
   Genes: SLCO1A2

234. ATP-Binding Cassette (ABC) Tcdb:3.A.1.208.15
   H2O [cytosol] + ATP [cytosol] + S-Glutathionyl-Ethacrynic-Acid [cytosol] -> H+ [cytosol] + ADP [cytosol] + Orthophosphate [cytosol] + S-Glutathionyl-Ethacrynic-Acid [extracellular space]
   Genes: ABCC5

235. Resistance-Nodulation-Cell Division (Rnd) Tcdb:2.A.60.1.14
   Bicarbonate [extracellular space] + Norepinephrine [cytosol] + S-Glutathionyl-Ethacrynic-Acid [extracellular space] -> Bicarbonate [cytosol] + Norepinephrine [extracellular space] + S-Glutathionyl-Ethacrynic-Acid [cytosol]
   Genes: SLCO1A2

236. Resistance-Nodulation-Cell Division (Rnd) Tcdb:2.A.60.1.14
   Bicarbonate [cytosol] + Cholate [extracellular space] + S-Glutathionyl-Ethacrynic-Acid [cytosol] -> Bicarbonate [extracellular space] + Cholate [cytosol] + S-Glutathionyl-Ethacrynic-Acid [extracellular space]
   Genes: SLCO1A2

237. Resistance-Nodulation-Cell Division (Rnd) Tcdb:2.A.60.1.14
   Bicarbonate [extracellular space] + Serotonin [cytosol] + S-Glutathionyl-Ethacrynic-Acid [extracellular space] -> Bicarbonate [cytosol] + Serotonin [extracellular space] + S-Glutathionyl-Ethacrynic-Acid [cytosol]
   Genes: SLCO1A2

238. Resistance-Nodulation-Cell Division (Rnd) Tcdb:2.A.60.1.14
   Bicarbonate [cytosol] + Glycocholate [extracellular space] + S-Glutathionyl-Ethacrynic-Acid [cytosol] -> Bicarbonate [extracellular space] + Glycocholate [cytosol] + S-Glutathionyl-Ethacrynic-Acid [extracellular space]
   Genes: SLCO1A2

239. Resistance-Nodulation-Cell Division (Rnd) Tcdb:2.A.60.1.14
   Bicarbonate [extracellular space] + Acetylcholine [cytosol] + S-Glutathionyl-Ethacrynic-Acid [extracellular space] -> Bicarbonate [cytosol] + Acetylcholine [extracellular space] + S-Glutathionyl-Ethacrynic-Acid [cytosol]
   Genes: SLCO1A2

240. Resistance-Nodulation-Cell Division (Rnd) Tcdb:2.A.60.1.14
   Bicarbonate [cytosol] + Chenodeoxycholate [extracellular space] + S-Glutathionyl-Ethacrynic-Acid [cytosol] -> Bicarbonate [extracellular space] + Chenodeoxycholate [cytosol] + S-Glutathionyl-Ethacrynic-Acid [extracellular space]
   Genes: SLCO1A2

241. Resistance-Nodulation-Cell Division (Rnd) Tcdb:2.A.60.1.14
   Bicarbonate [extracellular space] + Dopamine [cytosol] + S-Glutathionyl-Ethacrynic-Acid [extracellular space] -> Bicarbonate [cytosol] + Dopamine [extracellular space] + S-Glutathionyl-Ethacrynic-Acid [cytosol]
   Genes: SLCO1A2

242. Resistance-Nodulation-Cell Division (Rnd) Tcdb:2.A.60.1.14
   Bicarbonate [cytosol] + Taurocholate [extracellular space] + S-Glutathionyl-Ethacrynic-Acid [cytosol] -> Bicarbonate [extracellular space] + Taurocholate [cytosol] + S-Glutathionyl-Ethacrynic-Acid [extracellular space]
   Genes: SLCO1A2

243. Bicarbonate Transport (Na/Hco3 Symport)
   Bicarbonate [extracellular space] + Sodium [extracellular space] <-> Bicarbonate [cytosol] + Sodium [cytosol]
   Genes: SLC4A7

244. Oxalate Transport via Bicarbonate Antiport
   2 Bicarbonate [cytosol] + Oxalate [extracellular space] -> 2 Bicarbonate [extracellular space] + Oxalate [cytosol]
   Genes: (SLC26A2) or (SLC26A1) or (SLC26A1) or (SLC26A1) or (SLC26A3)

245. Symport of Bicarbonate and Sodium
   3 Bicarbonate [extracellular space] + Sodium [extracellular space] <-> 3 Bicarbonate [cytosol] + Sodium [cytosol]
   Genes: SLC4A5 or SLC4A4 or SLC4A5 or SLC4A5 or SLC4A5

246. Sulfate Transport via Bicarbonate Antiport
   2 Bicarbonate [cytosol] + Sulfate [extracellular space] -> 2 Bicarbonate [extracellular space] + Sulfate [cytosol]
   Genes: (SLC26A7) or (SLC26A9) or (SLC26A2) or (SLC26A7) or (SLC26A8) or (SLC26A11) or (SLC26A1) or (SLC26A8) or (SLC26A1) or (SLC26A1) or (SLC26A9) or (SLC26A3)

247. Transport of Phosphoenolpyruvate
   Bicarbonate [extracellular space] + Phosphoenolpyruvate [cytosol] <-> Bicarbonate [cytosol] + Phosphoenolpyruvate [extracellular space]

248. Resistance-Nodulation-Cell Division (Rnd) Tcdb:2.A.60.1.14
   Bicarbonate [cytosol] + Reduced Glutathione [cytosol] + Ursodeoxycholate [extracellular space] -> Bicarbonate [extracellular space] + Reduced Glutathione [extracellular space] + Ursodeoxycholate [cytosol]
   Genes: SLCO1A2

249. Folate Transport by OATP
   Bicarbonate [cytosol] + Folate [extracellular space] <-> Bicarbonate [extracellular space] + Folate [cytosol]
   Genes: SLCO1B1 or SLCO1A2

250. Folate Transport via Anion Antiport
   H2O [cytosol] + Folate [extracellular space] <-> H2O [extracellular space] + Folate [cytosol]
   Genes: (SLC19A1) or (SLC19A1)

251. Folate Transport by ABCa11
   H2O [cytosol] + ATP [cytosol] + Folate [cytosol] -> H+ [cytosol] + ADP [cytosol] + Orthophosphate [cytosol] + Folate [extracellular space]
   Genes: ABCC11 or ABCC1 or ABCC2 or ABCB4 or ABCC4 or ABCC5 or ABCG2

252. Transport of Folate
   H+ [extracellular space] + Folate [extracellular space] -> H+ [cytosol] + Folate [cytosol]
   Genes: SLC46A1

253. Resistance-Nodulation-Cell Division (Rnd) Tcdb:2.A.60.1.14
   Bicarbonate [cytosol] + Reduced Glutathione [cytosol] + Tauroursodeoxycholate [extracellular space] -> Bicarbonate [extracellular space] + Reduced Glutathione [extracellular space] + Tauroursodeoxycholate [cytosol]
   Genes: SLCO1A2

254. Resistance-Nodulation-Cell Division (Rnd) Tcdb:2.A.60.1.14
   Bicarbonate [cytosol] + Reduced Glutathione [cytosol] + Glycoursodeoxycholate [extracellular space] -> Bicarbonate [extracellular space] + Reduced Glutathione [extracellular space] + Glycoursodeoxycholate [cytosol]
   Genes: SLCO1A2

255. Resistance-Nodulation-Cell Division (Rnd) Tcdb:2.A.60.1.14
   Bicarbonate [cytosol] + Taurochenodeoxycholate [extracellular space] + Glutathionyl-Leuc4 [cytosol] -> Bicarbonate [extracellular space] + Taurochenodeoxycholate [cytosol] + Glutathionyl-Leuc4 [extracellular space]
   Genes: SLCO1A2

256. Resistance-Nodulation-Cell Division (Rnd) Tcdb:2.A.60.1.14
   Bicarbonate [cytosol] + Taurochenodeoxycholate [extracellular space] + 1-(S-Glutathionyl)-2,4-Dinitrobenzene [cytosol] -> Bicarbonate [extracellular space] + Taurochenodeoxycholate [cytosol] + 1-(S-Glutathionyl)-2,4-Dinitrobenzene [extracellular space]
   Genes: SLCO1A2

257. Resistance-Nodulation-Cell Division (Rnd) Tcdb:2.A.60.1.14
   Bicarbonate [cytosol] + Taurochenodeoxycholate [extracellular space] + S-Glutathionyl-Ethacrynic-Acid [cytosol] -> Bicarbonate [extracellular space] + Taurochenodeoxycholate [cytosol] + S-Glutathionyl-Ethacrynic-Acid [extracellular space]
   Genes: SLCO1A2

258. Resistance-Nodulation-Cell Division (Rnd) Tcdb:2.A.60.1.14
   Bicarbonate [cytosol] + Glutathionyl-Leuc4 [cytosol] + Lithocholate [extracellular space] -> Bicarbonate [extracellular space] + Glutathionyl-Leuc4 [extracellular space] + Lithocholate [cytosol]
   Genes: SLCO1A2

259. Resistance-Nodulation-Cell Division (Rnd) Tcdb:2.A.60.1.14
   Bicarbonate [cytosol] + 1-(S-Glutathionyl)-2,4-Dinitrobenzene [cytosol] + Lithocholate [extracellular space] -> Bicarbonate [extracellular space] + 1-(S-Glutathionyl)-2,4-Dinitrobenzene [extracellular space] + Lithocholate [cytosol]
   Genes: SLCO1A2

260. Resistance-Nodulation-Cell Division (Rnd) Tcdb:2.A.60.1.14
   Bicarbonate [cytosol] + S-Glutathionyl-Ethacrynic-Acid [cytosol] + Lithocholate [extracellular space] -> Bicarbonate [extracellular space] + S-Glutathionyl-Ethacrynic-Acid [extracellular space] + Lithocholate [cytosol]
   Genes: SLCO1A2

261. Resistance-Nodulation-Cell Division (Rnd) Tcdb:2.A.60.1.14
   Bicarbonate [cytosol] + Taurolithocholate [extracellular space] + Glutathionyl-Leuc4 [cytosol] -> Bicarbonate [extracellular space] + Taurolithocholate [cytosol] + Glutathionyl-Leuc4 [extracellular space]
   Genes: SLCO1A2

262. Resistance-Nodulation-Cell Division (Rnd) Tcdb:2.A.60.1.14
   Bicarbonate [cytosol] + Taurolithocholate [extracellular space] + 1-(S-Glutathionyl)-2,4-Dinitrobenzene [cytosol] -> Bicarbonate [extracellular space] + Taurolithocholate [cytosol] + 1-(S-Glutathionyl)-2,4-Dinitrobenzene [extracellular space]
   Genes: SLCO1A2

263. Resistance-Nodulation-Cell Division (Rnd) Tcdb:2.A.60.1.14
   Bicarbonate [cytosol] + Taurolithocholate [extracellular space] + S-Glutathionyl-Ethacrynic-Acid [cytosol] -> Bicarbonate [extracellular space] + Taurolithocholate [cytosol] + S-Glutathionyl-Ethacrynic-Acid [extracellular space]
   Genes: SLCO1A2

264. Resistance-Nodulation-Cell Division (Rnd) Tcdb:2.A.60.1.14
   Bicarbonate [cytosol] + Glycolithocholate [extracellular space] + Glutathionyl-Leuc4 [cytosol] -> Bicarbonate [extracellular space] + Glycolithocholate [cytosol] + Glutathionyl-Leuc4 [extracellular space]
   Genes: SLCO1A2

265. Resistance-Nodulation-Cell Division (Rnd) Tcdb:2.A.60.1.14
   Bicarbonate [cytosol] + Glycolithocholate [extracellular space] + 1-(S-Glutathionyl)-2,4-Dinitrobenzene [cytosol] -> Bicarbonate [extracellular space] + Glycolithocholate [cytosol] + 1-(S-Glutathionyl)-2,4-Dinitrobenzene [extracellular space]
   Genes: SLCO1A2

266. Resistance-Nodulation-Cell Division (Rnd) Tcdb:2.A.60.1.14
   Bicarbonate [cytosol] + Glycolithocholate [extracellular space] + S-Glutathionyl-Ethacrynic-Acid [cytosol] -> Bicarbonate [extracellular space] + Glycolithocholate [cytosol] + S-Glutathionyl-Ethacrynic-Acid [extracellular space]
   Genes: SLCO1A2

267. Resistance-Nodulation-Cell Division (Rnd) Tcdb:2.A.60.1.14
   Bicarbonate [cytosol] + Glutathionyl-Leuc4 [cytosol] + Ursodeoxycholate [extracellular space] -> Bicarbonate [extracellular space] + Glutathionyl-Leuc4 [extracellular space] + Ursodeoxycholate [cytosol]
   Genes: SLCO1A2

268. Resistance-Nodulation-Cell Division (Rnd) Tcdb:2.A.60.1.14
   Bicarbonate [cytosol] + 1-(S-Glutathionyl)-2,4-Dinitrobenzene [cytosol] + Ursodeoxycholate [extracellular space] -> Bicarbonate [extracellular space] + 1-(S-Glutathionyl)-2,4-Dinitrobenzene [extracellular space] + Ursodeoxycholate [cytosol]
   Genes: SLCO1A2

269. Resistance-Nodulation-Cell Division (Rnd) Tcdb:2.A.60.1.14
   Bicarbonate [cytosol] + S-Glutathionyl-Ethacrynic-Acid [cytosol] + Ursodeoxycholate [extracellular space] -> Bicarbonate [extracellular space] + S-Glutathionyl-Ethacrynic-Acid [extracellular space] + Ursodeoxycholate [cytosol]
   Genes: SLCO1A2

270. Resistance-Nodulation-Cell Division (Rnd) Tcdb:2.A.60.1.14
   Bicarbonate [cytosol] + Tauroursodeoxycholate [extracellular space] + Glutathionyl-Leuc4 [cytosol] -> Bicarbonate [extracellular space] + Tauroursodeoxycholate [cytosol] + Glutathionyl-Leuc4 [extracellular space]
   Genes: SLCO1A2

271. Resistance-Nodulation-Cell Division (Rnd) Tcdb:2.A.60.1.14
   Bicarbonate [cytosol] + Tauroursodeoxycholate [extracellular space] + 1-(S-Glutathionyl)-2,4-Dinitrobenzene [cytosol] -> Bicarbonate [extracellular space] + Tauroursodeoxycholate [cytosol] + 1-(S-Glutathionyl)-2,4-Dinitrobenzene [extracellular space]
   Genes: SLCO1A2

272. Resistance-Nodulation-Cell Division (Rnd) Tcdb:2.A.60.1.14
   Bicarbonate [cytosol] + Tauroursodeoxycholate [extracellular space] + S-Glutathionyl-Ethacrynic-Acid [cytosol] -> Bicarbonate [extracellular space] + Tauroursodeoxycholate [cytosol] + S-Glutathionyl-Ethacrynic-Acid [extracellular space]
   Genes: SLCO1A2

273. Resistance-Nodulation-Cell Division (Rnd) Tcdb:2.A.60.1.14
   Bicarbonate [cytosol] + Glycoursodeoxycholate [extracellular space] + Glutathionyl-Leuc4 [cytosol] -> Bicarbonate [extracellular space] + Glycoursodeoxycholate [cytosol] + Glutathionyl-Leuc4 [extracellular space]
   Genes: SLCO1A2

274. Resistance-Nodulation-Cell Division (Rnd) Tcdb:2.A.60.1.14
   Bicarbonate [cytosol] + Glycoursodeoxycholate [extracellular space] + 1-(S-Glutathionyl)-2,4-Dinitrobenzene [cytosol] -> Bicarbonate [extracellular space] + Glycoursodeoxycholate [cytosol] + 1-(S-Glutathionyl)-2,4-Dinitrobenzene [extracellular space]
   Genes: SLCO1A2

275. Resistance-Nodulation-Cell Division (Rnd) Tcdb:2.A.60.1.14
   Bicarbonate [cytosol] + Glycoursodeoxycholate [extracellular space] + S-Glutathionyl-Ethacrynic-Acid [cytosol] -> Bicarbonate [extracellular space] + Glycoursodeoxycholate [cytosol] + S-Glutathionyl-Ethacrynic-Acid [extracellular space]
   Genes: SLCO1A2

276. Resistance-Nodulation-Cell Division (Rnd) Tcdb:2.A.60.1.14
   Bicarbonate [cytosol] + Glutathionyl-Leuc4 [cytosol] + Sulfoglycolithocholate [extracellular space] -> Bicarbonate [extracellular space] + Glutathionyl-Leuc4 [extracellular space] + Sulfoglycolithocholate [cytosol]
   Genes: SLCO1A2

277. Resistance-Nodulation-Cell Division (Rnd) Tcdb:2.A.60.1.14
   Bicarbonate [cytosol] + 1-(S-Glutathionyl)-2,4-Dinitrobenzene [cytosol] + Sulfoglycolithocholate [extracellular space] -> Bicarbonate [extracellular space] + 1-(S-Glutathionyl)-2,4-Dinitrobenzene [extracellular space] + Sulfoglycolithocholate [cytosol]
   Genes: SLCO1A2

278. Resistance-Nodulation-Cell Division (Rnd) Tcdb:2.A.60.1.14
   Bicarbonate [cytosol] + S-Glutathionyl-Ethacrynic-Acid [cytosol] + Sulfoglycolithocholate [extracellular space] -> Bicarbonate [extracellular space] + S-Glutathionyl-Ethacrynic-Acid [extracellular space] + Sulfoglycolithocholate [cytosol]
   Genes: SLCO1A2

279. Resistance-Nodulation-Cell Division (Rnd) Tcdb:2.A.60.1.14
   Bicarbonate [cytosol] + Glutathionyl-Leuc4 [cytosol] + Sulfotaurolithocholate [extracellular space] -> Bicarbonate [extracellular space] + Glutathionyl-Leuc4 [extracellular space] + Sulfotaurolithocholate [cytosol]
   Genes: SLCO1A2

280. Resistance-Nodulation-Cell Division (Rnd) Tcdb:2.A.60.1.14
   Bicarbonate [cytosol] + 1-(S-Glutathionyl)-2,4-Dinitrobenzene [cytosol] + Sulfotaurolithocholate [extracellular space] -> Bicarbonate [extracellular space] + 1-(S-Glutathionyl)-2,4-Dinitrobenzene [extracellular space] + Sulfotaurolithocholate [cytosol]
   Genes: SLCO1A2

281. Resistance-Nodulation-Cell Division (Rnd) Tcdb:2.A.60.1.14
   Bicarbonate [cytosol] + S-Glutathionyl-Ethacrynic-Acid [cytosol] + Sulfotaurolithocholate [extracellular space] -> Bicarbonate [extracellular space] + S-Glutathionyl-Ethacrynic-Acid [extracellular space] + Sulfotaurolithocholate [cytosol]
   Genes: SLCO1A2

282. Resistance-Nodulation-Cell Division (Rnd) Tcdb:2.A.60.1.14
   Bicarbonate [cytosol] + Sulfochenodeoxycholate [extracellular space] + Glutathionyl-Leuc4 [cytosol] -> Bicarbonate [extracellular space] + Sulfochenodeoxycholate [cytosol] + Glutathionyl-Leuc4 [extracellular space]
   Genes: SLCO1A2

283. Resistance-Nodulation-Cell Division (Rnd) Tcdb:2.A.60.1.14
   Bicarbonate [cytosol] + Sulfochenodeoxycholate [extracellular space] + 1-(S-Glutathionyl)-2,4-Dinitrobenzene [cytosol] -> Bicarbonate [extracellular space] + Sulfochenodeoxycholate [cytosol] + 1-(S-Glutathionyl)-2,4-Dinitrobenzene [extracellular space]
   Genes: SLCO1A2

284. Resistance-Nodulation-Cell Division (Rnd) Tcdb:2.A.60.1.14
   Bicarbonate [cytosol] + Sulfochenodeoxycholate [extracellular space] + S-Glutathionyl-Ethacrynic-Acid [cytosol] -> Bicarbonate [extracellular space] + Sulfochenodeoxycholate [cytosol] + S-Glutathionyl-Ethacrynic-Acid [extracellular space]
   Genes: SLCO1A2

285. Resistance-Nodulation-Cell Division (Rnd) Tcdb:2.A.60.1.14
   Bicarbonate [cytosol] + Bilirubin [extracellular space] + Glutathionyl-Leuc4 [cytosol] -> Bicarbonate [extracellular space] + Bilirubin [cytosol] + Glutathionyl-Leuc4 [extracellular space]
   Genes: SLCO1A2

286. Resistance-Nodulation-Cell Division (Rnd) Tcdb:2.A.60.1.14
   Bicarbonate [cytosol] + Bilirubin [extracellular space] + 1-(S-Glutathionyl)-2,4-Dinitrobenzene [cytosol] -> Bicarbonate [extracellular space] + Bilirubin [cytosol] + 1-(S-Glutathionyl)-2,4-Dinitrobenzene [extracellular space]
   Genes: SLCO1A2

287. Resistance-Nodulation-Cell Division (Rnd) Tcdb:2.A.60.1.14
   Bicarbonate [cytosol] + Bilirubin [extracellular space] + S-Glutathionyl-Ethacrynic-Acid [cytosol] -> Bicarbonate [extracellular space] + Bilirubin [cytosol] + S-Glutathionyl-Ethacrynic-Acid [extracellular space]
   Genes: SLCO1A2

288. Resistance-Nodulation-Cell Division (Rnd) Tcdb:2.A.60.1.14
   Bicarbonate [cytosol] + L-Thyroxine [extracellular space] + Glutathionyl-Leuc4 [cytosol] -> Bicarbonate [extracellular space] + L-Thyroxine [cytosol] + Glutathionyl-Leuc4 [extracellular space]
   Genes: SLCO1A2

289. T4 Transport via Facilitated Diffusion
   L-Thyroxine [extracellular space] <-> L-Thyroxine [cytosol]
   Genes: SLC16A2

290. Resistance-Nodulation-Cell Division (Rnd) Tcdb:2.A.60.1.14
   Bicarbonate [cytosol] + L-Thyroxine [extracellular space] + 1-(S-Glutathionyl)-2,4-Dinitrobenzene [cytosol] -> Bicarbonate [extracellular space] + L-Thyroxine [cytosol] + 1-(S-Glutathionyl)-2,4-Dinitrobenzene [extracellular space]
   Genes: SLCO1A2

291. Resistance-Nodulation-Cell Division (Rnd) Tcdb:2.A.60.1.14
   Bicarbonate [cytosol] + L-Thyroxine [extracellular space] + S-Glutathionyl-Ethacrynic-Acid [cytosol] -> Bicarbonate [extracellular space] + L-Thyroxine [cytosol] + S-Glutathionyl-Ethacrynic-Acid [extracellular space]
   Genes: SLCO1A2

292. Resistance-Nodulation-Cell Division (Rnd) Tcdb:2.A.60.1.14
   Bicarbonate [cytosol] + 3,3,5-Triiodo-L-Thyronine [extracellular space] + Glutathionyl-Leuc4 [cytosol] -> Bicarbonate [extracellular space] + 3,3,5-Triiodo-L-Thyronine [cytosol] + Glutathionyl-Leuc4 [extracellular space]
   Genes: SLCO1A2

293. T3 Transport via Facilitated Diffusion
   3,3,5-Triiodo-L-Thyronine [extracellular space] <-> 3,3,5-Triiodo-L-Thyronine [cytosol]
   Genes: SLC16A2

294. Resistance-Nodulation-Cell Division (Rnd) Tcdb:2.A.60.1.14
   Bicarbonate [cytosol] + 3,3,5-Triiodo-L-Thyronine [extracellular space] + 1-(S-Glutathionyl)-2,4-Dinitrobenzene [cytosol] -> Bicarbonate [extracellular space] + 3,3,5-Triiodo-L-Thyronine [cytosol] + 1-(S-Glutathionyl)-2,4-Dinitrobenzene [extracellular space]
   Genes: SLCO1A2

295. Resistance-Nodulation-Cell Division (Rnd) Tcdb:2.A.60.1.14
   Bicarbonate [cytosol] + 3,3,5-Triiodo-L-Thyronine [extracellular space] + S-Glutathionyl-Ethacrynic-Acid [cytosol] -> Bicarbonate [extracellular space] + 3,3,5-Triiodo-L-Thyronine [cytosol] + S-Glutathionyl-Ethacrynic-Acid [extracellular space]
   Genes: SLCO1A2

296. Resistance-Nodulation-Cell Division (Rnd) Tcdb:2.A.60.1.14
   Bicarbonate [cytosol] + Glutathionyl-Leuc4 [cytosol] + 3,3',5'-Triiodothyronine [extracellular space] -> Bicarbonate [extracellular space] + Glutathionyl-Leuc4 [extracellular space] + 3,3',5'-Triiodothyronine [cytosol]
   Genes: SLCO1A2

297. Resistance-Nodulation-Cell Division (Rnd) Tcdb:2.A.60.1.14
   Bicarbonate [cytosol] + 1-(S-Glutathionyl)-2,4-Dinitrobenzene [cytosol] + 3,3',5'-Triiodothyronine [extracellular space] -> Bicarbonate [extracellular space] + 1-(S-Glutathionyl)-2,4-Dinitrobenzene [extracellular space] + 3,3',5'-Triiodothyronine [cytosol]
   Genes: SLCO1A2

298. Resistance-Nodulation-Cell Division (Rnd) Tcdb:2.A.60.1.14
   Bicarbonate [cytosol] + S-Glutathionyl-Ethacrynic-Acid [cytosol] + 3,3',5'-Triiodothyronine [extracellular space] -> Bicarbonate [extracellular space] + S-Glutathionyl-Ethacrynic-Acid [extracellular space] + 3,3',5'-Triiodothyronine [cytosol]
   Genes: SLCO1A2

299. Resistance-Nodulation-Cell Division (Rnd) Tcdb:2.A.60.1.14
   Bicarbonate [cytosol] + Prostaglandin E2 [extracellular space] + Glutathionyl-Leuc4 [cytosol] -> Bicarbonate [extracellular space] + Prostaglandin E2 [cytosol] + Glutathionyl-Leuc4 [extracellular space]
   Genes: SLCO1A2

300. Prostaglandin Uniport
   Prostaglandin E2 [extracellular space] <-> Prostaglandin E2 [cytosol]
   Genes: (SLC22A2) or (SLC22A2) or (SLC22A1)

301. Prostaglandine E2 Transport (ATP-Dependent)
   H2O [cytosol] + ATP [cytosol] + Prostaglandin E2 [cytosol] -> H+ [cytosol] + ADP [cytosol] + Orthophosphate [cytosol] + Prostaglandin E2 [extracellular space]
   Genes: ABCC4

302. Resistance-Nodulation-Cell Division (Rnd) Tcdb:2.A.60.1.14
   Bicarbonate [cytosol] + Prostaglandin E2 [extracellular space] + 1-(S-Glutathionyl)-2,4-Dinitrobenzene [cytosol] -> Bicarbonate [extracellular space] + Prostaglandin E2 [cytosol] + 1-(S-Glutathionyl)-2,4-Dinitrobenzene [extracellular space]
   Genes: SLCO1A2

303. Resistance-Nodulation-Cell Division (Rnd) Tcdb:2.A.60.1.14
   Bicarbonate [cytosol] + Prostaglandin E2 [extracellular space] + S-Glutathionyl-Ethacrynic-Acid [cytosol] -> Bicarbonate [extracellular space] + Prostaglandin E2 [cytosol] + S-Glutathionyl-Ethacrynic-Acid [extracellular space]
   Genes: SLCO1A2

304. Zinc (Zn2+)-Iron (Fe2+) Permease (Zip), Tcdb:2.A.53.2.2
   Bicarbonate [cytosol] + Sulfate [extracellular space] -> Bicarbonate [extracellular space] + Sulfate [cytosol]
   Genes: SLC26A1

305. Sulfate Transport via Sodium Symport
   2 Sodium [extracellular space] + Sulfate [extracellular space] <-> 2 Sodium [cytosol] + Sulfate [cytosol]
   Genes: SLC13A4

306. Sulfate Transport via Oxalate Antiport (2:1)
   Oxalate [cytosol] + 2 Sulfate [extracellular space] -> Oxalate [extracellular space] + 2 Sulfate [cytosol]
   Genes: (SLC26A6) or (SLC26A6) or (SLC26A6)

307. HMR 9614
   Sodium [extracellular space] + Dopamine [extracellular space] -> Sodium [cytosol] + Dopamine [cytosol]
   Genes: SLC6A3

308. Prostaglandin Uniport
   Prostaglandin F2Alpha [extracellular space] <-> Prostaglandin F2Alpha [cytosol]
   Genes: (SLC22A2) or (SLC22A2) or (SLC22A1)

309. Prostaglandine E1 Transport (ATP-Dependent)
   H2O [cytosol] + ATP [cytosol] + Prostaglandin E1 [cytosol] -> H+ [cytosol] + ADP [cytosol] + Orthophosphate [cytosol] + Prostaglandin E1 [extracellular space]
   Genes: ABCC4

310. Seratonin Reversible Transport in via Sodium Symport/Potassium Antiport (1:2)
   2 Sodium [extracellular space] + 2 Potassium [cytosol] + Serotonin [extracellular space] <-> 2 Sodium [cytosol] + Serotonin [cytosol] + 2 Potassium [extracellular space]
   Genes: SLC6A4